Glycosylphosphatidylinositol (GPI)-anchor biosynthesis in Mus musculus
Subsystem of iMM1415 (opencobra/m_model_collection), a genome-scale metabolic model of Mus musculus. It holds 32 reactions and 23 genes.
The model file names no subsystems; reactions are grouped by the subsystem or pathway that their identifiers have in BiGG, VMH, KEGG or MetaCyc, so a group may be only a fragment of its pathway.

1. Glycophosphatidylinositol (GPI) deacylase, endoplasmic reticulum
   H2O + (phosphoethanolaminyl-dimannosyl),(phosphoethanolaminyl)-mannosyl-glucosaminyl-acylphosphatidylinositol => Deacylated-(phosphoethanolaminyl-dimannosyl),(phosphoethanolaminyl)-mannosyl-glucosaminyl-acylphosphatidylinositol + H+ + Hexadecanoate (n-C16:0)  (endoplasmic reticulum)
   Genes: Pgap1

2. GlcN-acylPI mannosyltransferase, endoplasmic reticulum
   0.1 Dolichyl phosphate D-mannose, human liver homolog + Glucosaminyl-acylphosphatidylinositol => H+ + 0.1 Dolichol phosphate, human liver homolog + Mannosyl-glucosaminyl-acylphosphatidylinositiol (H2)  (endoplasmic reticulum)
   Genes: Pigm and Pigx

3. H2 phosphoethanolaminyl transferase, endoplasmic reticulum
   Phosphatidylethanolamine (homo sapiens) + Mannosyl-glucosaminyl-acylphosphatidylinositiol (H2) => Diacylglycerol (homo sapiens) + Phosphoethanolaminyl-mannosyl-glucosylaminyl-acylphosphatidylinositol (H5)  (endoplasmic reticulum)
   Genes: Pign or Pign

4. H5 mannosyltransferase, endoplasmic reticulum
   0.1 Dolichyl phosphate D-mannose, human liver homolog + Phosphoethanolaminyl-mannosyl-glucosylaminyl-acylphosphatidylinositol (H5) => H+ + 0.1 Dolichol phosphate, human liver homolog + (mannosyl),(phosphoethanolaminyl)-mannosyl-glucosylaminyl-acylphosphatidylinositol (B)  (endoplasmic reticulum)
   Genes: Pigv

5. B mannosyltransferase, endoplasmic reticulum
   0.1 Dolichyl phosphate D-mannose, human liver homolog + (mannosyl),(phosphoethanolaminyl)-mannosyl-glucosylaminyl-acylphosphatidylinositol (B) => H+ + 0.1 Dolichol phosphate, human liver homolog + (dimannosyl),(phosphoethanolaminyl)-mannosyl-glucosylaminyl-acylphosphatidylinositol (H6)  (endoplasmic reticulum)
   Genes: Pigb

6. H6 phosphoethanolaminyl transferase, endoplasmic reticulum
   Phosphatidylethanolamine (homo sapiens) + (dimannosyl),(phosphoethanolaminyl)-mannosyl-glucosylaminyl-acylphosphatidylinositol (H6) => Diacylglycerol (homo sapiens) + (phosphoethanolaminyl-dimannosyl),(phosphoethanolaminyl)-mannosyl-glucosaminyl-acylphosphatidylinositol (H7)  (endoplasmic reticulum)
   Genes: (Pigo and Pigf) or (Pigo and Pigf) or (Pigf and Pigo) or (Pigo and Pigf)

7. H7 phosphoethanolaminyl transferase, endoplasmic reticulum
   Phosphatidylethanolamine (homo sapiens) + (phosphoethanolaminyl-dimannosyl),(phosphoethanolaminyl)-mannosyl-glucosaminyl-acylphosphatidylinositol (H7) => Diacylglycerol (homo sapiens) + Glycophosphatidylinositol (GPI) anchor precursor (3-(phosphoethanolaminyl-mannosyl)-glucosaminyl-acylphosphatidylinositol) (H8)  (endoplasmic reticulum)
   Genes: (Pigf and Pigg) or (Pigf and Pigg)

8. H8 mannosyltransferase, endoplasmic reticulum
   0.1 Dolichyl phosphate D-mannose, human liver homolog + Glycophosphatidylinositol (GPI) anchor precursor (3-(phosphoethanolaminyl-mannosyl)-glucosaminyl-acylphosphatidylinositol) (H8) => H+ + 0.1 Dolichol phosphate, human liver homolog + m(em)3gacpail_hs  (endoplasmic reticulum)
   Genes: Pigz

9. M4A transamidase, endoplasmic reticulum
   m(em)3gacpail_hs + Glycophosphatidylinositol (GPI)-anchored protein precursor => m(em)3gacpail_prot_hs + Glycophosphatidylinositol (GPI) signal sequence (C-terminal peptide)  (endoplasmic reticulum)
   Genes: Pigk and Gpaa1 and Pigu and Pigs

10. H8 mannosyltransferase, endoplasmic reticulum
   0.1 Dolichyl phosphate D-mannose, human uterine homolog + Glycophosphatidylinositol (GPI) anchor precursor (3-(phosphoethanolaminyl-mannosyl)-glucosaminyl-acylphosphatidylinositol) (H8) => H+ + m(em)3gacpail_hs + 0.1 Dolichol phosphate, human uterine homolog  (endoplasmic reticulum)
   Genes: Pigz

11. H8 transamidase, endoplasmic reticulum
   Glycophosphatidylinositol (GPI)-anchored protein precursor + Glycophosphatidylinositol (GPI) anchor precursor (3-(phosphoethanolaminyl-mannosyl)-glucosaminyl-acylphosphatidylinositol) (H8) => Glycophosphatidylinositol (GPI) signal sequence (C-terminal peptide) + Glycophosphatidylinositol (GPI)-anchored protein  (endoplasmic reticulum)
   Genes: Pigk and Gpaa1 and Pigu and Pigs and Pigt

12. Glycophosphatidylinositol (GPI) deacylase, endoplasmic reticulum
   H2O + Glycophosphatidylinositol (GPI)-anchored protein => H+ + Hexadecanoate (n-C16:0) + Deacylated-glycophosphatidylinositol (GPI)-anchored protein  (endoplasmic reticulum)
   Genes: Pgap1

13. H7 mannosyltransferase, endoplasmic reticulum
   0.1 Dolichyl phosphate D-mannose, human liver homolog + (phosphoethanolaminyl-dimannosyl),(phosphoethanolaminyl)-mannosyl-glucosaminyl-acylphosphatidylinositol (H7) => ({[(mannosyl),(phosphoethanolaminyl)]-dimannosyl},{phosphoethanolaminyl})-mannosyl-glucosaminyl-acylphosphatidylinositol (M4B) + H+ + 0.1 Dolichol phosphate, human liver homolog  (endoplasmic reticulum)
   Genes: Pigz

14. M4B phosphoethanolaminyl transferase, endoplasmic reticulum
   Phosphatidylethanolamine (homo sapiens) + ({[(mannosyl),(phosphoethanolaminyl)]-dimannosyl},{phosphoethanolaminyl})-mannosyl-glucosaminyl-acylphosphatidylinositol (M4B) => Diacylglycerol (homo sapiens) + m(em)3gacpail_hs  (endoplasmic reticulum)
   Genes: (Pigf and Pigg) or (Pigf and Pigg)

15. M4B transamidase, endoplasmic reticulum
   ({[(mannosyl),(phosphoethanolaminyl)]-dimannosyl},{phosphoethanolaminyl})-mannosyl-glucosaminyl-acylphosphatidylinositol (M4B) + Glycophosphatidylinositol (GPI)-anchored protein precursor => ({[(mannosyl),(phosphoethanolaminyl)]-dimannosyl},{phosphoethanolaminyl})-mannosyl-glucosaminyl-acylphosphatidylinositol-Protein (M4B) + Glycophosphatidylinositol (GPI) signal sequence (C-terminal peptide)  (endoplasmic reticulum)
   Genes: Pigk and Pigu and Gpaa1 and Pigs and Pigt

16. H7 mannosyltransferase, endoplasmic reticulum
   0.1 Dolichyl phosphate D-mannose, human uterine homolog + (phosphoethanolaminyl-dimannosyl),(phosphoethanolaminyl)-mannosyl-glucosaminyl-acylphosphatidylinositol (H7) => ({[(mannosyl),(phosphoethanolaminyl)]-dimannosyl},{phosphoethanolaminyl})-mannosyl-glucosaminyl-acylphosphatidylinositol (M4B) + H+ + 0.1 Dolichol phosphate, human uterine homolog  (endoplasmic reticulum)
   Genes: Pigz

17. H6 mannosyltransferase, endoplasmic reticulum
   0.1 Dolichyl phosphate D-mannose, human liver homolog + (dimannosyl),(phosphoethanolaminyl)-mannosyl-glucosylaminyl-acylphosphatidylinositol (H6) => H+ + 0.1 Dolichol phosphate, human liver homolog + (trimannosyl),(phosphoethanolaminyl)-mannosyl-glucosaminyl-acylphosphatidylinositol (M4C)  (endoplasmic reticulum)
   Genes: Pigz

18. M4C phosphoethanolaminyl transferase, endoplasmic reticulum
   Phosphatidylethanolamine (homo sapiens) + (trimannosyl),(phosphoethanolaminyl)-mannosyl-glucosaminyl-acylphosphatidylinositol (M4C) => ({[(mannosyl),(phosphoethanolaminyl)]-dimannosyl},{phosphoethanolaminyl})-mannosyl-glucosaminyl-acylphosphatidylinositol (M4B) + Diacylglycerol (homo sapiens)  (endoplasmic reticulum)
   Genes: (Pigo and Pigf) or (Pigf and Pigo) or (Pigo and Pigf) or (Pigo and Pigf)

19. H6 mannosyltransferase, endoplasmic reticulum
   0.1 Dolichyl phosphate D-mannose, human uterine homolog + (dimannosyl),(phosphoethanolaminyl)-mannosyl-glucosylaminyl-acylphosphatidylinositol (H6) => H+ + (trimannosyl),(phosphoethanolaminyl)-mannosyl-glucosaminyl-acylphosphatidylinositol (M4C) + 0.1 Dolichol phosphate, human uterine homolog  (endoplasmic reticulum)
   Genes: Pigz

20. B mannosyltransferase, endoplasmic reticulum
   0.1 Dolichyl phosphate D-mannose, human uterine homolog + (mannosyl),(phosphoethanolaminyl)-mannosyl-glucosylaminyl-acylphosphatidylinositol (B) => H+ + 0.1 Dolichol phosphate, human uterine homolog + (dimannosyl),(phosphoethanolaminyl)-mannosyl-glucosylaminyl-acylphosphatidylinositol (H6)  (endoplasmic reticulum)
   Genes: Pigb

21. H5 mannosyltransferase, endoplasmic reticulum
   Phosphoethanolaminyl-mannosyl-glucosylaminyl-acylphosphatidylinositol (H5) + 0.1 Dolichyl phosphate D-mannose, human uterine homolog => H+ + 0.1 Dolichol phosphate, human uterine homolog + (mannosyl),(phosphoethanolaminyl)-mannosyl-glucosylaminyl-acylphosphatidylinositol (B)  (endoplasmic reticulum)
   Genes: Pigv

22. H2 mannosyltransferase, endoplasmic reticulum
   0.1 Dolichyl phosphate D-mannose, human liver homolog + Mannosyl-glucosaminyl-acylphosphatidylinositiol (H2) => Dimannosyl-glucosaminyl-acylphosphatidylinositol (H3) + H+ + 0.1 Dolichol phosphate, human liver homolog  (endoplasmic reticulum)
   Genes: Pigv

23. H3 phosphoethanolaminyl transferase, endoplasmic reticulum
   Dimannosyl-glucosaminyl-acylphosphatidylinositol (H3) + Phosphatidylethanolamine (homo sapiens) => Diacylglycerol (homo sapiens) + (mannosyl),(phosphoethanolaminyl)-mannosyl-glucosylaminyl-acylphosphatidylinositol (B)  (endoplasmic reticulum)
   Genes: Pign or Pign

24. H3 mannosyltransferase, endoplasmic reticulum
   Dimannosyl-glucosaminyl-acylphosphatidylinositol (H3) + 0.1 Dolichyl phosphate D-mannose, human liver homolog => H+ + 0.1 Dolichol phosphate, human liver homolog + Trimannosyl-glucosaminyl-acylphosphatidylinositol (H4)  (endoplasmic reticulum)
   Genes: Pigb

25. H4 phosphoethanolaminyl transferase, endoplasmic reticulum
   Phosphatidylethanolamine (homo sapiens) + Trimannosyl-glucosaminyl-acylphosphatidylinositol (H4) => Phosphoethanolaminyl-trimannosyl-glucosaminyl-acylphosphatidylinositol (H6') + Diacylglycerol (homo sapiens)  (endoplasmic reticulum)
   Genes: (Pigo and Pigf) or (Pigo and Pigf) or (Pigf and Pigo) or (Pigo and Pigf)

26. H4 phosphoethanolaminyl transferase, endoplasmic reticulum
   Phosphatidylethanolamine (homo sapiens) + Trimannosyl-glucosaminyl-acylphosphatidylinositol (H4) => Diacylglycerol (homo sapiens) + (dimannosyl),(phosphoethanolaminyl)-mannosyl-glucosylaminyl-acylphosphatidylinositol (H6)  (endoplasmic reticulum)
   Genes: Pign or Pign

27. H3 mannosyltransferase, endoplasmic reticulum
   Dimannosyl-glucosaminyl-acylphosphatidylinositol (H3) + 0.1 Dolichyl phosphate D-mannose, human uterine homolog => H+ + Trimannosyl-glucosaminyl-acylphosphatidylinositol (H4) + 0.1 Dolichol phosphate, human uterine homolog  (endoplasmic reticulum)
   Genes: Pigb

28. H2 mannosyltransferase, endoplasmic reticulum
   0.1 Dolichyl phosphate D-mannose, human uterine homolog + Mannosyl-glucosaminyl-acylphosphatidylinositiol (H2) => Dimannosyl-glucosaminyl-acylphosphatidylinositol (H3) + H+ + 0.1 Dolichol phosphate, human uterine homolog  (endoplasmic reticulum)
   Genes: Pigv

29. GlcN-acylPI mannosyltransferase, endoplasmic reticulum
   0.1 Dolichyl phosphate D-mannose, human uterine homolog + Glucosaminyl-acylphosphatidylinositol => H+ + 0.1 Dolichol phosphate, human uterine homolog + Mannosyl-glucosaminyl-acylphosphatidylinositiol (H2)  (endoplasmic reticulum)
   Genes: Pigm and Pigx

30. Phosphatidylinositol N-acetylglucosaminyltransferase
   UDP-N-acetyl-D-glucosamine + Phosphatidylinositol (homo sapiens) => UDP C9H11N2O12P2 + H+ + N-Acetyl-D-glucosaminylphosphatidylinositol  (cytosol)
   Genes: (Pigc and Pigp and Pigh and Piga and Pigq and Dpm2) or (Pigc and Pigp and Pigq and Piga and Pigh and Dpm2) or (Pigc and Pigq and Pigp and Piga and Pigh and Dpm2) or (Pigp and Piga and Pigh and Pigq and Dpm2 and Pigc) or (Pigc and Pigp and Pigq and Piga and Pigh and Dpm2) or (Pigp and Pigq and Piga and Pigh and Dpm2 and Pigc) or (Pigq and Pigp and Piga and Pigh and Pigc and Dpm2) or (Pigc and Pigp and Pigq and Piga and Pigh and Dpm2) or (Pigc and Pigq and Pigp and Piga and Pigh and Dpm2) or (Pigc and Pigp and Piga and Pigh and Pigq and Dpm2) or (Pigp and Pigh and Pigq and Piga and Pigc and Dpm2) or (Pigp and Pigq and Pigh and Piga and Dpm2 and Pigc) or (Pigq and Pigp and Piga and Pigh and Dpm2 and Pigc) or (Pigc and Pigp and Piga and Pigh and Pigq and Dpm2) or (Pigc and Pigp and Piga and Pigh and Pigq and Dpm2) or (Pigp and Piga and Pigh and Pigq and Pigc and Dpm2) or (Pigp and Pigq and Piga and Pigh and Dpm2 and Pigc) or (Pigp and Pigq and Piga and Pigh and Dpm2 and Pigc) or (Pigc and Pigp and Pigq and Pigh and Piga and Dpm2) or (Pigq and Pigp and Piga and Pigh and Pigc and Dpm2) or (Pigp and Pigh and Pigq and Piga and Dpm2 and Pigc) or (Pigc and Pigp and Piga and Pigh and Pigq and Dpm2) or (Pigp and Piga and Pigq and Pigh and Pigc and Dpm2) or (Pigp and Pigh and Piga and Pigq and Dpm2 and Pigc) or (Pigc and Pigq and Pigp and Pigh and Piga and Dpm2) or (Pigc and Pigp and Piga and Pigh and Pigq and Dpm2) or (Pigc and Pigp and Pigq and Piga and Pigh and Dpm2) or (Pigc and Pigp and Pigq and Piga and Pigh and Dpm2) or (Pigp and Piga and Pigh and Pigq and Dpm2 and Pigc) or (Pigp and Pigq and Piga and Pigh and Pigc and Dpm2) or (Pigp and Pigh and Piga and Pigq and Dpm2 and Pigc) or (Pigc and Pigp and Piga and Pigq and Pigh and Dpm2) or (Pigc and Pigp and Piga and Pigh and Pigq and Dpm2) or (Pigc and Pigp and Piga and Pigq and Pigh and Dpm2) or (Pigp and Pigh and Piga and Pigq and Pigc and Dpm2) or (Pigc and Pigp and Pigq and Piga and Pigh and Dpm2) or (Pigc and Pigq and Pigp and Piga and Pigh and Dpm2) or (Pigp and Pigq and Pigh and Piga and Pigc and Dpm2) or (Pigc and Pigp and Pigq and Piga and Pigh and Dpm2) or (Pigc and Pigp and Piga and Pigq and Pigh and Dpm2) or (Pigc and Pigp and Pigq and Piga and Pigh and Dpm2) or (Pigp and Pigc and Pigq and Piga and Pigh and Dpm2) or (Pigc and Pigp and Piga and Pigh and Pigq and Dpm2) or (Pigc and Pigp and Piga and Pigh and Pigq and Dpm2) or (Pigp and Pigq and Piga and Pigh and Pigc and Dpm2) or (Pigp and Piga and Pigh and Pigq and Dpm2 and Pigc) or (Pigp and Piga and Pigh and Pigq and Dpm2 and Pigc) or (Pigc and Pigp and Pigh and Piga and Pigq and Dpm2) or (Pigp and Pigq and Piga and Pigh and Pigc and Dpm2) or (Pigc and Pigp and Pigq and Piga and Pigh and Dpm2) or (Pigc and Pigp and Piga and Pigq and Pigh and Dpm2) or (Pigp and Pigq and Piga and Pigh and Dpm2 and Pigc) or (Pigp and Piga and Pigh and Pigq and Dpm2 and Pigc) or (Pigp and Pigq and Pigh and Piga and Pigc and Dpm2) or (Pigp and Pigq and Piga and Pigh and Pigc and Dpm2) or (Pigc and Pigp and Pigq and Pigh and Piga and Dpm2) or (Pigp and Pigq and Pigh and Piga and Dpm2 and Pigc) or (Pigp and Pigq and Piga and Pigh and Dpm2 and Pigc) or (Pigp and Piga and Pigq and Pigh and Pigc and Dpm2) or (Pigp and Pigq and Piga and Pigh and Pigc and Dpm2) or (Pigc and Pigp and Pigq and Piga and Pigh and Dpm2) or (Pigc and Pigp and Pigh and Pigq and Piga and Dpm2) or (Pigp and Piga and Pigq and Pigh and Dpm2 and Pigc) or (Pigq and Pigp and Pigh and Piga and Pigc and Dpm2) or (Pigp and Pigq and Pigh and Piga and Dpm2 and Pigc) or (Pigp and Piga and Pigh and Pigq and Dpm2 and Pigc) or (Pigc and Pigq and Pigp and Piga and Pigh and Dpm2) or (Pigp and Piga and Pigh and Pigq and Dpm2 and Pigc) or (Pigc and Pigp and Pigq and Piga and Pigh and Dpm2) or (Pigc and Pigp and Pigh and Piga and Pigq and Dpm2) or (Pigc and Pigp and Pigq and Pigh and Piga and Dpm2) or (Pigp and Piga and Pigh and Pigq and Pigc and Dpm2)

31. N-acetylglucosaminylphosphatidylinositol deacetylase, EC 3.5.1.89
   H2O + N-Acetyl-D-glucosaminylphosphatidylinositol => Acetate + D-glucosaminylphosphatidylinositol  (cytosol)
   Genes: Pigl

32. Glucosaminylphosphatidyl inositol acetyltransferase
   Palmitoyl-CoA (n-C16:0CoA) + D-glucosaminylphosphatidylinositol => CoA + Glucosaminyl-acylphosphatidylinositol  (cytosol)
   Genes: Pigw

Genes: Pigl, Pigb, Pigw, Pgap1, Pigm, Pigx, Pign, Pigv, Pigo, Pigf, Pigz, Pigg, Pigk, Gpaa1, Pigu, Pigs, Pigt, Pigc, Pigp, Pigh, Piga, Pigq, Dpm2